One subsystem of KBase model GCF_001688625.2, a genome-scale metabolic model of Flavonifractor plautii: 14 reactions and 16 genes.
The model file names no subsystems; reactions are grouped by the subsystem or pathway that their identifiers have in BiGG, VMH, KEGG or MetaCyc, so a group may be only a fragment of its pathway.

- Acetyl-CoA + L-Serine -> CoA + O-Acetyl-L-serine in the cytosol. acetyl-CoA:L-serine O-acetyltransferase (EC 2.3.1.30), encoded by A4U99_RS11710.
- H2S + O-Acetyl-L-serine -> Acetate + L-Cysteine in the cytosol. O3-acetyl-L-serine:hydrogen-sulfide 2-amino-2-carboxyethyltransferase (EC 2.5.1.47, 2.5.1.65), encoded by A4U99_RS00220 and A4U99_RS17005.
- H2O + L-Cysteine -> NH3 + Pyruvate + H+ + H2S in the cytosol. L-Cysteine hydrogen-sulfide-lyase (deaminating; pyruvate-forming) (EC 4.1.99.1, 4.4.1.1, 4.4.1.28), encoded by A4U99_RS00625.
- H2S + O-Succinyl-L-homoserine -> Succinate + Homocysteine in the cytosol. O4-succinyl-L-homoserine:hydrogen sulfide S-(3-amino-3-carboxypropyl)transferase (EC 2.5.1.-, 2.5.1.48), encoded by A4U99_RS14250 and A4U99_RS10595.
- Homocysteine + 5-Methyltetrahydrofolate <-> L-Methionine + Tetrahydrofolate in the cytosol. 5-Methyltetrahydrofolate:L-homocysteine S-methyltransferase (EC 2.1.1.13), encoded by (A4U99_RS10605 and A4U99_RS03530) or A4U99_RS10610.
- H2O + ATP + L-Methionine -> Phosphate + PPi + S-Adenosyl-L-methionine + H+ in the cytosol. ATP:L-methionine S-adenosyltransferase (EC 2.5.1.6), encoded by A4U99_RS04140.
- H2O + S-Adenosyl-homocysteine <-> Homocysteine + Adenosine in the cytosol. S-Adenosyl-L-homocysteine hydrolase (EC 3.3.1.1), encoded by A4U99_RS02200 and A4U99_RS04135.
- H2S + O-Acetyl-L-homoserine -> Acetate + Homocysteine in the cytosol. O-acetyl-L-homoserine:hydrogen sulfide S-(3-amino-3-carboxypropyl)transferase (EC 2.5.1.49, 4.2.99.10), encoded by A4U99_RS14250 and A4U99_RS10595.
- H2O + 5-Methylthioadenosine <-> Adenine + 5-Methylthio-D-ribose in the cytosol. Methylthioadenosine methylthioribohydrolase (EC 3.2.2.16, 3.2.2.9), encoded by A4U99_RS17955.
- H2O + S-Adenosyl-homocysteine <-> Adenine + S-Ribosylhomocysteine in the cytosol. S-Adenosyl-L-homocysteine homocysteinylribohydrolase (EC 3.2.2.9), encoded by A4U99_RS17955.
- ATP + 5-Methylthio-D-ribose <-> ADP + H+ + methylthioribose-1-phosphate in the cytosol. ATP:S5-methyl-5-thio-D-ribose 1-phosphotransferase (EC 2.7.1.100), encoded by A4U99_RS11025.
- methylthioribose-1-phosphate <-> methylthioribulose-1-phosphate in the cytosol. 5-Methylthio-5-deoxy-D-ribose-1-phosphate ketol-isomerase (EC 5.3.1.23), encoded by A4U99_RS08810.
- H2S2O3 + O-Acetyl-L-homoserine + trdrd -> Acetate + H+ + Sulfite + Homocysteine + trdox in the cytosol. O-acetyl-L-homoserine acetate-lyase (L-homocysteine forming), encoded by A4U99_RS14250 and A4U99_RS10595.
- Succinyl-CoA + L-Homoserine -> CoA + O-Succinyl-L-homoserine in the cytosol. Succinyl-CoA:L-homoserine O-succinyltransferase (EC 2.3.1.46), encoded by A4U99_RS05310.

Genes: A4U99_RS11710, A4U99_RS17955, A4U99_RS00220, A4U99_RS17005, A4U99_RS08810, A4U99_RS14250, A4U99_RS10595, A4U99_RS00625, A4U99_RS04140, A4U99_RS11025, A4U99_RS10605, A4U99_RS03530, A4U99_RS10610, A4U99_RS02200, A4U99_RS04135, A4U99_RS05310

Subsystem: Cysteine and methionine metabolism